# Biosynthesis of secondary metabolites - Mangifera indica (mango) (part 3 of 6)
KEGG pathway minc01110
Organism: Mangifera indica (mango) (Eukaryotes > Plants > Eudicots > Sumac family)
Genes are placed on KEGG's reference pathway by orthology. The organism may not use every step.

Zeaxanthin biosynthesis, lycopene => beta-carotene => zeaxanthin (module M01045, complete in this genome):
(4) beta-Cryptoxanthin <=> Zeaxanthin. beta-Cryptoxanthin + 2 Reduced ferredoxin + H+ + Oxygen <=> Zeaxanthin + 2 Oxidized ferredoxin + H2O (R07559, EC 1.14.15.24, 1.14.-.-). Catalysed by beta-carotene 3-hydroxylase: 123197303, 123210814, 123224817; beta-ring hydroxylase: 123208830.

Ethylene biosynthesis, methionine => ethylene (module M00368, complete in this genome):
(1) L-Methionine <=> S-Adenosyl-L-methionine. Orthophosphate + Diphosphate + S-Adenosyl-L-methionine <=> ATP + L-Methionine + H2O (R00177, EC 2.5.1.6). Catalysed by S-adenosylmethionine synthetase: 123201497, 123203161, 123208837, 123209451, 123216897, 123221239, 123221643, 123223787.
(2) S-Adenosyl-L-methionine <=> 1-Aminocyclopropane-1-carboxylate. S-Adenosyl-L-methionine <=> 1-Aminocyclopropane-1-carboxylate + 5'-Methylthioadenosine (R00179, EC 4.4.1.14). Catalysed by 1-aminocyclopropane-1-carboxylate synthase: 123193821, 123195312, 123199743, 123206204, 123206888; 1-aminocyclopropane-1-carboxylate synthase 1/2/6: 123193661, 123204748, 123207827, 123211268, 123216302, 123216851, 123222742.
(3) 1-Aminocyclopropane-1-carboxylate <=> Ethylene. 1-Aminocyclopropane-1-carboxylate + Ascorbate + Oxygen <=> Ethylene + Cyanide ion + Dehydroascorbate + CO2 + 2 H2O (R07214, EC 1.14.17.4). Catalysed by aminocyclopropanecarboxylate oxidase: 123192406, 123195020, 123195746, 123200372, 123206891, 123207130, 123218435, 123222989, 123224438, 123230132.

C10-C20 isoprenoid biosynthesis, bacteria (module M00364, complete in this genome):
(1) Dimethylallyl diphosphate + Isopentenyl diphosphate <=> Geranyl diphosphate. Dimethylallyl diphosphate + Isopentenyl diphosphate <=> Diphosphate + Geranyl diphosphate (R01658, EC 2.5.1.1). Catalysed by farnesyl diphosphate synthase: 123201532, 123208043, 123220573; geranylgeranyl diphosphate synthase, type II: 123199589, 123214753, 123224672, 123226091, 123226332; geranyl diphosphate synthase: 123200839, 123221903.
(2) Geranyl diphosphate + Isopentenyl diphosphate <=> trans,trans-Farnesyl diphosphate. Geranyl diphosphate + Isopentenyl diphosphate <=> Diphosphate + trans,trans-Farnesyl diphosphate (R02003, EC 2.5.1.10). Catalysed by farnesyl diphosphate synthase: 123201532, 123208043, 123220573; geranylgeranyl diphosphate synthase, type II: 123199589, 123214753, 123224672, 123226091, 123226332.
(3) trans,trans-Farnesyl diphosphate + Isopentenyl diphosphate <=> Geranylgeranyl diphosphate. trans,trans-Farnesyl diphosphate + Isopentenyl diphosphate <=> Diphosphate + Geranylgeranyl diphosphate (R02061, EC 2.5.1.29). Catalysed by geranylgeranyl diphosphate synthase, type II: 123199589, 123214753, 123224672, 123226091, 123226332.

Tyrosine biosynthesis, chorismate => arogenate => tyrosine (module M00040, complete in this genome):
(1) Chorismate <=> Prephenate (R01715, EC 5.4.99.5). Catalysed by chorismate mutase: 123193918, 123198262, 123200415, 123206919, 123224881.
(2) Prephenate <=> L-Arogenate. Oxaloacetate + L-Arogenate <=> L-Aspartate + Prephenate (R01731, EC 2.6.1.78). Catalysed by bifunctional aspartate aminotransferase and glutamate/aspartate-prephenate aminotransferase: 123199312, 123229657.
(3) L-Arogenate <=> L-Tyrosine. L-Arogenate + NADP+ <=> L-Tyrosine + CO2 + NADPH + H+ (R00733, EC 1.3.1.78). Catalysed by arogenate dehydrogenase (NADP+), plant: 123227930.

Flavonoid biosynthesis, naringenin => pelargonidin (module M00138, complete in this genome):
(1) Naringenin <=> Dihydrokaempferol. Naringenin + 2-Oxoglutarate + Oxygen <=> Dihydrokaempferol + Succinate + CO2 (R02444, EC 1.14.11.9). Catalysed by naringenin 3-dioxygenase: 123194609, 123199757.
(2) Dihydrokaempferol <=> cis-3,4-Leucopelargonidin. cis-3,4-Leucopelargonidin + NADP+ <=> Dihydrokaempferol + NADPH + H+ (R03123, EC 1.1.1.219). Catalysed by bifunctional dihydroflavonol 4-reductase/flavanone 4-reductase: 123228680.
(3) cis-3,4-Leucopelargonidin <=> Pelargonidin. cis-3,4-Leucopelargonidin + 2-Oxoglutarate + Oxygen <=> Pelargonidin + Succinate + CO2 + 2 H2O (R04276, EC 1.14.20.4). Catalysed by anthocyanidin synthase: 123204061, 123211400.

Cysteine biosynthesis, serine => cysteine (module M00021, complete in this genome):
(1) L-Serine <=> O-Acetyl-L-serine. L-Serine + Acetyl-CoA <=> O-Acetyl-L-serine + CoA (R00586, EC 2.3.1.30). Catalysed by serine O-acetyltransferase: 123192433, 123193648, 123198713, 123200806, 123202498, 123206866, 123207646, 123219482.
(2) O-Acetyl-L-serine + Hydrogen sulfide <=> L-Cysteine. O-Acetyl-L-serine + Hydrogen sulfide <=> L-Cysteine + Acetate (R00897, EC 2.5.1.47). Catalysed by cysteine synthase: 123196160, 123209275, 123209701, 123209995, 123210168, 123210186, 123211640, 123211830, 123220821, 123221371, 123221372; L-3-cyanoalanine synthase/ cysteine synthase: 123217493.

Flavanone biosynthesis, p-coumaroyl-CoA => liquiritigenin (module M00940, complete in this genome):
(1) p-Coumaroyl-CoA <=> Isoliquiritigenin. p-Coumaroyl-CoA + 3 Malonyl-CoA + NADPH + H+ <=> Isoliquiritigenin + 4 CoA + 3 CO2 + NADP+ + H2O (R06568, EC 2.3.1.170). Catalysed by chalcone synthase: 123195779, 123196014, 123196898, 123203564, 123210196, 123210197, 123210199, 123210200, 123210201, 123210440, 123211678, 123211679, 123220371, 123221035, 123221036, 123221037, 123221038, 123221039, 123221040, 123221042, 123221909, 123222546, 123229290; chalcone reductase: 123212945, 123215356, 123215357, 123215903.
(2) Isoliquiritigenin <=> Liquiritigenin (R06556, EC 5.5.1.6). Catalysed by chalcone isomerase: 123192628, 123192937, 123227022, 123227582.

Plastoquinone biosynthesis, homogentisate + solanesyl-PP => plastoquinol (module M00933, complete in this genome):
(1) Homogentisate + all-trans-Nonaprenyl diphosphate <=> 2-Methyl-6-solanyl-1,4-benzoquinol. Homogentisate + all-trans-Nonaprenyl diphosphate <=> 2-Methyl-6-solanyl-1,4-benzoquinol + Diphosphate + CO2 (R08782, EC 2.5.1.117). Catalysed by homogentisate solanesyltransferase: 123217947.
(2) 2-Methyl-6-solanyl-1,4-benzoquinol <=> Plastoquinol-9. S-Adenosyl-L-methionine + 2-Methyl-6-solanyl-1,4-benzoquinol <=> S-Adenosyl-L-homocysteine + Plastoquinol-9 (R10709, EC 2.1.1.295). Catalysed by MPBQ/MSBQ methyltransferase: 123211534, 123212063.

Siroheme biosynthesis, glutamyl-tRNA => siroheme (module M00846, partly present):
(1) L-Glutamyl-tRNA(Glu) <=> (S)-4-Amino-5-oxopentanoate. Reaction R04109 (123203342, 123207788, 123230068), as in step 2 of module M00121.
(2) (S)-4-Amino-5-oxopentanoate <=> 5-Aminolevulinate. Reaction R02272 (123217358, 123223312), as in step 3 of module M00121.
(3) 5-Aminolevulinate <=> Porphobilinogen. Reaction R00036 (123203327, 123207168, 123229579), as in step 4 of module M00121.
(4) Porphobilinogen <=> Hydroxymethylbilane. Reaction R00084 (123214420), as in step 5 of module M00121.
(5) Hydroxymethylbilane <=> Uroporphyrinogen III. Reaction R03165 (123203519), as in step 6 of module M00121.
(6) Uroporphyrinogen III <=> Precorrin 2. 2 S-Adenosyl-L-methionine + Uroporphyrinogen III <=> 2 S-Adenosyl-L-homocysteine + Precorrin 2 (R03194, EC 2.1.1.107). Catalysed by uroporphyrin-III C-methyltransferase: 123212722.
(7) Precorrin 2 <=> Sirohydrochlorin. Reaction R03947. No gene is listed for this step.
(8) Sirohydrochlorin <=> Siroheme. Siroheme + 2 H+ <=> Fe2+ + Sirohydrochlorin (R02864, EC 4.99.1.4). Catalysed by sirohydrochlorin ferrochelatase: 123222760.

Threonine biosynthesis, aspartate => homoserine => threonine (module M00018, partly present):
(1) L-Aspartate <=> 4-Phospho-L-aspartate. Reaction R00480 (123195412, 123202576, 123229803), as in step 1 of module M00527.
(2) 4-Phospho-L-aspartate <=> L-Aspartate 4-semialdehyde. Reaction R02291 (123215519, 123215694), as in step 2 of module M00527.
(3) L-Aspartate 4-semialdehyde <=> L-Homoserine. L-Homoserine + NAD+ <=> L-Aspartate 4-semialdehyde + NADH + H+ (R01773, EC 1.1.1.3). Catalysed by bifunctional aspartokinase / homoserine dehydrogenase 1: 123202576, 123229803. Alternatively: L-Homoserine + NADP+ <=> L-Aspartate 4-semialdehyde + NADPH + H+ (R01775, EC 1.1.1.3). Catalysed by bifunctional aspartokinase / homoserine dehydrogenase 1: 123202576, 123229803.
(4) L-Homoserine <=> O-Phospho-L-homoserine. Reaction R01771. No gene is listed for this step.
(5) O-Phospho-L-homoserine <=> L-Threonine. O-Phospho-L-homoserine + H2O <=> L-Threonine + Orthophosphate (R01466, EC 4.2.3.1). Catalysed by threonine synthase: 123201059, 123211337, 123218012.

Ornithine-ammonia cycle (module M00978, partly present):
(1) Ammonia <=> L-Glutamine. ATP + L-Glutamate + Ammonia <=> ADP + Orthophosphate + L-Glutamine (R00253, EC 6.3.1.2). Catalysed by glutamine synthetase: 123197930, 123205754, 123209972, 123226486.
(2) L-Glutamine <=> Carbamoyl phosphate. 2 ATP + L-Glutamine + HCO3- + H2O <=> 2 ADP + Orthophosphate + L-Glutamate + Carbamoyl phosphate (R00575, EC 6.3.5.5). Catalysed by carbamoyl-phosphate synthase large subunit: 123208286; carbamoyl-phosphate synthase small subunit: 123199783.
(3) Carbamoyl phosphate <=> L-Citrulline. Carbamoyl phosphate + L-Ornithine <=> Orthophosphate + L-Citrulline (R01398, EC 2.1.3.3). Catalysed by ornithine carbamoyltransferase: 123203479, 123228564.
(4) L-Citrulline <=> N-(L-Arginino)succinate. ATP + L-Citrulline + L-Aspartate <=> AMP + Diphosphate + N-(L-Arginino)succinate (R01954, EC 6.3.4.5). Catalysed by argininosuccinate synthase: 123212089.
(5) N-(L-Arginino)succinate <=> L-Arginine. N-(L-Arginino)succinate <=> Fumarate + L-Arginine (R01086, EC 4.3.2.1). Catalysed by argininosuccinate lyase: 123203644.
(6) L-Arginine <=> CO2 + Ammonia. Reaction R13308. No gene is listed for this step.

Pantothenate biosynthesis, valine/L-aspartate => pantothenate (module M00119, partly present):
(1) L-Valine <=> 3-Methyl-2-oxobutanoic acid. Reaction R01214 (123199604, 123202748, 123206193, 123213171, 123228857, 123228908, 123229222), as in step 5 of module M00019.
(2) 3-Methyl-2-oxobutanoic acid <=> 2-Dehydropantoate. 5,10-Methylenetetrahydrofolate + 3-Methyl-2-oxobutanoic acid + H2O <=> Tetrahydrofolate + 2-Dehydropantoate (R01226, EC 2.1.2.11). Catalysed by 3-methyl-2-oxobutanoate hydroxymethyltransferase: 123199376.
(3) 2-Dehydropantoate <=> (R)-Pantoate. Reaction R02472. No gene is listed for this step.
(4) New starting compound: L-Aspartate <=> beta-Alanine. L-Aspartate <=> beta-Alanine + CO2 (R00489, EC 4.1.1.15). Catalysed by glutamate decarboxylase: 123196666, 123216180, 123224681.
(5) (R)-Pantoate + beta-Alanine <=> Pantothenate. ATP + (R)-Pantoate + beta-Alanine <=> AMP + Diphosphate + Pantothenate (R02473, EC 6.3.2.1). Catalysed by pantoate--beta-alanine ligase: 123216531.

Trehalose biosynthesis, D-glucose-1P => trehalose (module M00565, partly present):
(1) D-Glucose 1-phosphate <=> ADP-glucose. ATP + D-Glucose 1-phosphate <=> Diphosphate + ADP-glucose (R00948, EC 2.7.7.27). Catalysed by glucose-1-phosphate adenylyltransferase: 123196894, 123215099, 123215337, 123216537, 123220190, 123223172, 123223888, 123227542, 123229511.
(2) ADP-glucose <=> Amylose. ADP-glucose + Amylose <=> ADP + Amylose (R02421, EC 2.4.1.21, 2.4.1.242). Catalysed by starch synthase: 123192292, 123192971, 123193216, 123194610, 123197402, 123199756, 123218689, 123219290, 123225598; granule-bound starch synthase: 123211943, 123217011, 123223183.
(3) Amylose <=> Starch (R02110, EC 2.4.1.18). Catalysed by 1,4-alpha-glucan branching enzyme: 123202678, 123207504, 123215966, 123228875, 123230355.
(4) Starch <=> Maltodextrin. Starch + n H2O <=> (n+1) Maltodextrin (R11261, EC 3.2.1.68). Catalysed by isoamylase: 123195103, 123205532, 123216786, 123229390.
(5) Maltodextrin <=> 1-alpha-D-[(1->4)-alpha-D-Glucosyl](n-1)-alpha-D-glucopyranoside. Reaction R01824. No gene is listed for this step.
(6) 1-alpha-D-[(1->4)-alpha-D-Glucosyl](n-1)-alpha-D-glucopyranoside <=> alpha,alpha-Trehalose. Reaction R11256. No gene is listed for this step.

Mugineic acid biosynthesis, methionine => 3-epihydroxymugineic acid (module M00953, partly present):
(1) L-Methionine <=> S-Adenosyl-L-methionine. Reaction R00177 (123201497, 123203161, 123208837, 123209451, 123216897, 123221239, 123221643, 123223787), as in step 1 of module M00368.
(2) S-Adenosyl-L-methionine <=> Nicotianamine. 3 S-Adenosyl-L-methionine <=> 3 5'-Methylthioadenosine + Nicotianamine (R00075, EC 2.5.1.43). Catalysed by nicotianamine synthase: 123193914, 123206447, 123221634.
(3) Nicotianamine <=> 3''-Deamino-3''-oxonicotianamine. Reaction R07277. No gene is listed for this step.
(4) 3''-Deamino-3''-oxonicotianamine <=> 2'-Deoxymugineic acid. 2'-Deoxymugineic acid + NAD+ <=> 3''-Deamino-3''-oxonicotianamine + NADH + H+ (R07141, EC 1.1.1.285). Catalysed by 3''-deamino-3''-oxonicotianamine reductase: 123206739, 123206763, 123214609, 123217693. Alternatively: 2'-Deoxymugineic acid + NADP+ <=> 3''-Deamino-3''-oxonicotianamine + NADPH + H+ (R07142, EC 1.1.1.285). Catalysed by 3''-deamino-3''-oxonicotianamine reductase: 123206739, 123206763, 123214609, 123217693.
(5) 2'-Deoxymugineic acid <=> Mugineic acid. Reaction R07185. No gene is listed for this step.
(6) Mugineic acid <=> 3-Epihydroxymugineic acid. Reaction R07186. No gene is listed for this step.
(7) From the product of step 4: 2'-Deoxymugineic acid <=> 3-Epihydroxy-2'-deoxymugineic acid. Reaction R07187. No gene is listed for this step.
(8) 3-Epihydroxy-2'-deoxymugineic acid <=> 3-Epihydroxymugineic acid. Reaction R12826. No gene is listed for this step.

Phenylalanine biosynthesis, chorismate => phenylpyruvate => phenylalanine (module M00024, partly present):
(1) Chorismate <=> Prephenate. Reaction R01715 (123193918, 123198262, 123200415, 123206919, 123224881), as in step 1 of module M00040.
(2) Prephenate <=> Phenylpyruvate. Prephenate <=> Phenylpyruvate + H2O + CO2 (R01373, EC 4.2.1.51, 4.2.1.91). Catalysed by arogenate/prephenate dehydratase: 123193215, 123198689, 123209372, 123217984, 123223924, 123225099.
(3) Phenylpyruvate <=> L-Phenylalanine. L-Phenylalanine + 2-Oxoglutarate <=> Phenylpyruvate + L-Glutamate (R00694, EC 2.6.1.1, 2.6.1.5, 2.6.1.9). Catalysed by aspartate aminotransferase, chloroplastic: 123194583; tyrosine aminotransferase: 123195565, 123195581, 123195582, 123195583, 123195584, 123200913, 123219249; histidinol-phosphate aminotransferase: 123209468, 123224678; aspartate aminotransferase, cytoplasmic: 123194656, 123194659, 123195032; aspartate aminotransferase, mitochondrial: 123195546, 123229740; bifunctional aspartate aminotransferase and glutamate/aspartate-prephenate aminotransferase: 123199312, 123229657.

Further reactions:
* trans,trans-Farnesyl diphosphate <=> Presqualene diphosphate. 2 trans,trans-Farnesyl diphosphate <=> Diphosphate + Presqualene diphosphate (R00702, EC 2.5.1.21). Catalysed by farnesyl-diphosphate farnesyltransferase: 123214512, 123227889.
* Presqualene diphosphate <=> Squalene. Presqualene diphosphate + NADPH + H+ <=> Diphosphate + Squalene + NADP+ (R02872, EC 2.5.1.21). Catalysed by farnesyl-diphosphate farnesyltransferase: 123214512, 123227889.
* Squalene <=> (S)-2,3-Epoxysqualene. Squalene + Oxygen + [Reduced NADPH---hemoprotein reductase] <=> (S)-2,3-Epoxysqualene + [Oxidized NADPH---hemoprotein reductase] + H2O (R02874, EC 1.14.14.17). Catalysed by squalene monooxygenase: 123202343, 123203376, 123221443, 123225816, 123226912, 123228678.
* Lanosterol <=> 4,4-Dimethyl-5alpha-cholesta-8,14,24-trien-3beta-ol. Lanosterol + 3 [Reduced NADPH---hemoprotein reductase] + 3 Oxygen <=> 4,4-Dimethyl-5alpha-cholesta-8,14,24-trien-3beta-ol + Formate + 3 [Oxidized NADPH---hemoprotein reductase] + 4 H2O (R05640, EC 1.14.14.154). Catalysed by sterol 14alpha-demethylase: 123193412, 123193486.
* 4,4-Dimethyl-5alpha-cholesta-8,14,24-trien-3beta-ol <=> 14-Demethyllanosterol. 14-Demethyllanosterol + NADP+ <=> 4,4-Dimethyl-5alpha-cholesta-8,14,24-trien-3beta-ol + NADPH + H+ (R05639, EC 1.3.1.70). Catalysed by Delta14-sterol reductase: 123209767.
* Zymosterol <=> Fecosterol. S-Adenosyl-L-methionine + Zymosterol <=> S-Adenosyl-L-homocysteine + Fecosterol (R04427, EC 2.1.1.41). Catalysed by sterol 24-C-methyltransferase: 123197557, 123214703, 123216668, 123216669, 123216670.
* Vindoline + Catharanthine <=> 3',4'-Anhydrovinblastine (R05858). Catalysed by peroxidase PRX1: 123202551.
* Isopentenyl phosphate <=> Isopentenyl diphosphate. ATP + Isopentenyl phosphate <=> ADP + Isopentenyl diphosphate (R10093, EC 2.7.4.26). Catalysed by isopentenyl phosphate kinase: 123213209.
* (S)-2,3-Epoxysqualene <=> beta-Amyrin (R06469, EC 5.4.99.39). Catalysed by beta-amyrin synthase: 123194150, 123204911, 123209396, 123212922, 123213322, 123213323, 123214663, 123214831, 123214833, 123214843, 123214871, 123214903, 123217891, 123217892.
* beta-Amyrin <=> Oleanolic acid. beta-Amyrin + 3 Oxygen + 3 [Reduced NADPH---hemoprotein reductase] <=> Oleanolic acid + 3 [Oxidized NADPH---hemoprotein reductase] + 4 H2O (R10924, EC 1.14.14.126). Catalysed by beta-amyrin 28-monooxygenase: 123201025, 123201638, 123201807, 123202365, 123205827, 123218458, 123218589, 123218629, 123219553, 123220675, 123226276, 123226277, 123227278, 123228571, 123229810, 123229811.
* (+)-Pinoresinol <=> Lariciresinol. Lariciresinol + NADP+ <=> (+)-Pinoresinol + NADPH + H+ (R10225, EC 1.23.1.1). Catalysed by pinoresinol/lariciresinol reductase: 123195988, 123196053, 123196855.
* Lariciresinol <=> Secoisolariciresinol. Secoisolariciresinol + NADP+ <=> Lariciresinol + NADPH + H+ (R10226, EC 1.23.1.2). Catalysed by pinoresinol/lariciresinol reductase: 123195988, 123196053, 123196855.
* 4-Hydroxybenzoate + all-trans-Polyprenyl diphosphate <=> 4-Hydroxy-3-polyprenylbenzoate. all-trans-Polyprenyl diphosphate + 4-Hydroxybenzoate <=> 4-Hydroxy-3-polyprenylbenzoate + Diphosphate (R05000, EC 2.5.1.39). Catalysed by 4-hydroxybenzoate polyprenyltransferase: 123213071, 123220100.
* 2-Methoxy-6-all-trans-polyprenyl-1,4-benzoquinol <=> 5-Methoxy-2-methyl-3-(all-trans-polyprenyl)benzene-1,4-diol. S-Adenosyl-L-methionine + 2-Methoxy-6-all-trans-polyprenyl-1,4-benzoquinol <=> S-Adenosyl-L-homocysteine + 5-Methoxy-2-methyl-3-(all-trans-polyprenyl)benzene-1,4-diol (R09737, EC 2.1.1.201). Catalysed by 2-methoxy-6-polyprenyl-1,4-benzoquinol methylase: 123200791.
* Indoleglycerol phosphate <=> Indole. Indoleglycerol phosphate <=> Indole + D-Glyceraldehyde 3-phosphate (R02340, EC 4.2.1.20). Catalysed by tryptophan synthase alpha chain: 123211408, 123211410; tryptophan synthase beta chain: 123192740, 123202149; tryptophan synthase beta chain: 123224704.
* Formononetin <=> 2'-Hydroxyformononetin. Formononetin + [Reduced NADPH---hemoprotein reductase] + Oxygen <=> 2'-Hydroxyformononetin + [Oxidized NADPH---hemoprotein reductase] + H2O (R06560, EC 1.14.14.89, 1.14.14.90). Catalysed by isoflavone/4'-methoxyisoflavone 2'-hydroxylase: 123198536, 123198601, 123198617, 123198618, 123198753, 123198756, 123203003.
* Canthaxanthin <=> Phoenicoxanthin. Canthaxanthin + 2 Reduced ferredoxin + H+ + Oxygen <=> Phoenicoxanthin + 2 Oxidized ferredoxin + H2O (R07568, EC 1.14.15.24). Catalysed by beta-carotene 3-hydroxylase: 123197303, 123210814, 123224817.
* Phoenicoxanthin <=> Astaxanthin. Phoenicoxanthin + 2 Reduced ferredoxin + H+ + Oxygen <=> Astaxanthin + 2 Oxidized ferredoxin + H2O (R07572, EC 1.14.15.24). Catalysed by beta-carotene 3-hydroxylase: 123197303, 123210814, 123224817.
* L-Arogenate <=> L-Phenylalanine. L-Arogenate <=> L-Phenylalanine + H2O + CO2 (R00691, EC 4.2.1.51, 4.2.1.91). Catalysed by arogenate/prephenate dehydratase: 123193215, 123198689, 123209372, 123217984, 123223924, 123225099.
* L-Glutamate + L-Cysteine => gamma-L-Glutamyl-L-cysteine. ATP + L-Glutamate + L-Cysteine <=> ADP + Orthophosphate + gamma-L-Glutamyl-L-cysteine (R00894, EC 6.3.2.2). Catalysed by glutamate---cysteine ligase: 123204691, 123212125.
* (S)-2,3-Epoxysqualene <=> Lupeol (R06466, EC 5.4.99.41). Catalysed by lupeol synthase: 123194247, 123194248, 123194249, 123199220.
* beta-Sitosterol <=> Stigmasterol. beta-Sitosterol + NADPH + H+ + Oxygen <=> Stigmasterol + NADP+ + 2 H2O (R07489, EC 1.14.19.41). Catalysed by sterol 22-desaturase: 123192456, 123218316.
* 24-Methylenecholesterol <=> 24-epi-Campesterol. 24-Methylenecholesterol + NADPH + H+ <=> 24-epi-Campesterol + NADP+ (R11096, EC 1.3.1.-). Catalysed by Delta24-sterol reductase: 123214529.
* 24-epi-Campesterol <=> Brassicasterol. 24-epi-Campesterol + NADPH + H+ + Oxygen <=> Brassicasterol + NADP+ + 2 H2O (R11097, EC 1.14.19.41). Catalysed by sterol 22-desaturase: 123192456, 123218316.
* Campest-4-en-3-one <=> 5alpha-Campestan-3-one. Campest-4-en-3-one + NADPH + H+ <=> 5alpha-Campestan-3-one + NADP+ (R07429, EC 1.3.1.22). Catalysed by steroid 5-alpha-reductase: 123192634.
* Campestanol <=> 6-Deoxocathasterone. Campestanol + Oxygen + [Reduced NADPH---hemoprotein reductase] <=> 6-Deoxocathasterone + [Oxidized NADPH---hemoprotein reductase] + H2O (R07454, EC 1.14.14.178). Catalysed by steroid 22S-hydroxylase: 123199643, 123199686, 123214950; steroid 22S-hydroxylase: 123195983, 123216538, 123222469.
* 6-Deoxocathasterone <=> 6-Deoxoteasterone. 6-Deoxocathasterone + Oxygen <=> 6-Deoxoteasterone + H2O (R07448, EC 1.14.-.-). Catalysed by 3-epi-6-deoxocathasterone 23-monooxygenase: 123198912, 123219819; 3-epi-6-deoxocathasterone 23-monooxygenase: 123205796, 123219507.
* 6-Deoxoteasterone <=> 3-Dehydro-6-deoxoteasterone. 6-Deoxoteasterone + [Reduced NADPH---hemoprotein reductase] + Oxygen <=> 3-Dehydro-6-deoxoteasterone + [Oxidized NADPH---hemoprotein reductase] + 2 H2O (R12965, EC 1.14.19.79). Catalysed by 3beta,22alpha-dihydroxysteroid 3-dehydrogenase: 123192846, 123227420.
* 6-Oxocampestanol <=> Cathasterone. 6-Oxocampestanol + Oxygen + NADPH <=> Cathasterone + NADP+ + H2O (R07430, EC 1.14.13.-). Catalysed by steroid 22S-hydroxylase: 123199643, 123199686, 123214950.
* Cathasterone <=> Teasterone. Cathasterone + Oxygen + Reduced acceptor <=> Teasterone + H2O + Acceptor (R07431, EC 1.14.-.-). Catalysed by 3-epi-6-deoxocathasterone 23-monooxygenase: 123198912, 123219819; 3-epi-6-deoxocathasterone 23-monooxygenase: 123205796, 123219507.
* Typhasterol <=> Castasterone. Typhasterol + NADPH + H+ + Oxygen <=> Castasterone + NADP+ + H2O (R07470, EC 1.14.-.-). Catalysed by typhasterol/6-deoxotyphasterol 2alpha-hydroxylase: 123212172.
* trans,trans-Farnesyl diphosphate <=> ditrans,polycis-Polyprenyl diphosphate. trans,trans-Farnesyl diphosphate + n Isopentenyl diphosphate <=> ditrans,polycis-Polyprenyl diphosphate + n Diphosphate (R05556, EC 2.5.1.87). Catalysed by ditrans,polycis-polyprenyl diphosphate synthase: 123208844, 123209283, 123211083, 123212877, 123215705, 123226417.
* trans,trans-Farnesyl diphosphate <=> Vetispiradiene. trans,trans-Farnesyl diphosphate <=> Vetispiradiene + Diphosphate (R06523, EC 4.2.3.21). Catalysed by vetispiradiene synthase: 123218109, 123218110.
* trans,trans-Farnesyl diphosphate <=> beta-Farnesene. trans,trans-Farnesyl diphosphate <=> beta-Farnesene + Diphosphate (R08695, EC 4.2.3.47). Catalysed by beta-farnesene synthase: 123193041, 123193184, 123218451, 123219543.
* trans,trans-Farnesyl diphosphate <=> alpha-Farnesene. trans,trans-Farnesyl diphosphate <=> alpha-Farnesene + Diphosphate (R08696, EC 4.2.3.46). Catalysed by alpha-farnesene synthase: 123218733, 123218734.
* trans,trans-Farnesyl diphosphate <=> S-Farnesyl protein. trans,trans-Farnesyl diphosphate + Protein-cysteine <=> S-Farnesyl protein + Diphosphate (R09844, EC 2.5.1.58). Catalysed by protein farnesyltransferase subunit beta: 123195471, 123206025, 123222534; protein farnesyltransferase/geranylgeranyltransferase type-1 subunit alpha: 123207456, 123207742, 123207926, 123221937.
* S-Farnesyl protein <=> Protein C-terminal S-farnesyl-L-cysteine. S-Farnesyl protein + H2O <=> Protein C-terminal S-farnesyl-L-cysteine + Peptide (R09845, EC 3.4.24.84). Catalysed by STE24 endopeptidase: 123217070, 123224503; intramembrane prenyl-peptidase: 123226928.
* Protein C-terminal S-farnesyl-L-cysteine <=> Protein C-terminal S-farnesyl-L-cysteine methyl ester. S-Adenosyl-L-methionine + Protein C-terminal S-farnesyl-L-cysteine <=> S-Adenosyl-L-homocysteine + Protein C-terminal S-farnesyl-L-cysteine methyl ester (R04496, EC 2.1.1.100). Catalysed by protein-S-isoprenylcysteine O-methyltransferase: 123192430, 123214562, 123218729.
* Farnesylcysteine <=> 2-trans,6-trans-Farnesal. Farnesylcysteine + Oxygen + H2O <=> 2-trans,6-trans-Farnesal + L-Cysteine + Hydrogen peroxide (R09562, EC 1.8.3.5, 1.8.3.6). Catalysed by prenylcysteine oxidase / farnesylcysteine lyase: 123199441.
* Protein C-terminal S-farnesyl-L-cysteine <=> Protein C-terminal S-farnesyl-L-cysteine methyl ester. Protein C-terminal S-farnesyl-L-cysteine + Methanol <=> Protein C-terminal S-farnesyl-L-cysteine methyl ester + H2O (R09846, EC 3.1.1.-). Catalysed by prenylcysteine alpha-carboxyl methylesterase: 123198034, 123205980, 123214415, 123224845.
* Lanosterol <=> 4,4-Dimethyl-5alpha-cholesta-8,14,24-trien-3beta-ol. Lanosterol + 6 Reduced ferredoxin + 6 H+ + 3 Oxygen <=> 4,4-Dimethyl-5alpha-cholesta-8,14,24-trien-3beta-ol + Formate + 6 Oxidized ferredoxin + 4 H2O (R12323, EC 1.14.15.36). Catalysed by sterol 14alpha-demethylase: 123193412, 123193486.
* Zymosterol <=> 5alpha-Cholest-8-en-3beta-ol. Zymosterol + NADPH + H+ <=> 5alpha-Cholest-8-en-3beta-ol + NADP+ (R07498, EC 1.3.1.72). Catalysed by Delta24-sterol reductase: 123214529.
* Acyl-carrier protein + Malonyl-CoA <=> Malonyl-[acyl-carrier protein]. Malonyl-CoA + Acyl-carrier protein <=> CoA + Malonyl-[acyl-carrier protein] (R01626, EC 2.3.1.39). Catalysed by [acyl-carrier-protein] S-malonyltransferase: 123224789.
* Acetyl-CoA + Oxaloacetate <=> Citrate. ATP + Citrate + CoA <=> ADP + Orthophosphate + Acetyl-CoA + Oxaloacetate (R00352, EC 2.3.3.8). Catalysed by ATP citrate (pro-S)-lyase: 123209535, 123216169, 123220055, 123221208.
* Acetyl-CoA <=> Malonyl-CoA. ATP + Acetyl-CoA + HCO3- <=> ADP + Orthophosphate + Malonyl-CoA (R00742, EC 6.4.1.2). Catalysed by acetyl-CoA carboxylase, biotin carboxylase subunit: 123205069, 123209241; acetyl-CoA carboxylase carboxyl transferase subunit alpha: 123192616, 123201991; acetyl-CoA carboxylase carboxyl transferase subunit beta: accD (33351779); acetyl-CoA carboxylase biotin carboxyl carrier protein: 123197306, 123209154, 123220106, 123226388; acetyl-CoA carboxylase / biotin carboxylase 1: 123229974.
* Acetaldehyde <=> Acetate. Acetaldehyde + NAD+ + H2O <=> Acetate + NADH + H+ (R00710, EC 1.2.1.3). Catalysed by aldehyde dehydrogenase (NAD+): 123202741, 123206924, 123207162, 123207335, 123212096, 123212739, 123217511, 123224790, 123225366, 123227700, 123229225; aldehyde dehydrogenase family 7 member A1: 123211867, 123218758.
* Acetate <=> Acetyl-CoA. ATP + Acetate + CoA <=> AMP + Diphosphate + Acetyl-CoA (R00235, EC 6.2.1.1). Catalysed by acetyl-CoA synthetase: 123196516, 123223868; acetate/butyrate---CoA ligase: 123221618.
* Propanoyl-CoA + Acetyl-CoA <=> 2-Methylacetoacetyl-CoA. Propanoyl-CoA + Acetyl-CoA <=> CoA + 2-Methylacetoacetyl-CoA (R00927, EC 2.3.1.16). Catalysed by acetyl-CoA acyltransferase 1: 123215484, 123220748.
* cis-beta-D-Glucosyl-2-hydroxycinnamate <=> cis-2-Hydroxycinnamate. cis-beta-D-Glucosyl-2-hydroxycinnamate + H2O <=> cis-2-Hydroxycinnamate + D-Glucose (R04998, EC 3.2.1.21). Catalysed by beta-glucosidase: 123204808, 123213092, 123213159, 123213342, 123213343, 123213738, 123213739, 123213740, 123213741, 123214363, 123214486, 123214487, 123216379, 123216470, 123216757, 123219058, 123223536; beta-glucosidase: 123192326, 123193186, 123199555, 123208306, 123209516, 123209821, 123220407, 123225631; beta-glucosidase: 123192333, 123196778, 123202283, 123204522, 123214601, 123225490.
* trans-Cinnamate <=> Cinnamoyl-CoA. ATP + trans-Cinnamate + CoA <=> AMP + Diphosphate + Cinnamoyl-CoA (R02255, EC 6.2.1.12). Catalysed by 4-coumarate--CoA ligase: 123194030, 123195564, 123195575, 123204716, 123205016, 123208859, 123209447, 123211264, 123212018, 123212452, 123213555, 123219449, 123222555.
* Cinnamoyl-CoA <=> p-Coumaroyl-CoA. Cinnamoyl-CoA + [Reduced NADPH---hemoprotein reductase] + Oxygen <=> p-Coumaroyl-CoA + [Oxidized NADPH---hemoprotein reductase] + H2O (R08815, EC 1.14.14.91). Catalysed by trans-cinnamate 4-monooxygenase: 123200117, 123211848.
* p-Coumaroyl-CoA <=> p-Coumaroyl quinic acid. p-Coumaroyl-CoA + Quinate <=> CoA + p-Coumaroyl quinic acid (R07432, EC 2.3.1.133). Catalysed by shikimate O-hydroxycinnamoyltransferase: 123195221, 123195655, 123206133, 123208284, 123210797, 123211239, 123211777, 123212333, 123218117, 123220489, 123220885, 123221796.
* p-Coumaroyl quinic acid <=> Chlorogenate. p-Coumaroyl quinic acid + [Reduced NADPH---hemoprotein reductase] + Oxygen <=> Chlorogenate + [Oxidized NADPH---hemoprotein reductase] + H2O (R04342, EC 1.14.14.96). Catalysed by 5-O-(4-coumaroyl)-D-quinate 3'-monooxygenase: 123211020, 123211225, 123224750.
* Caffeoyl-CoA <=> Chlorogenate. Caffeoyl-CoA + Quinate <=> CoA + Chlorogenate (R01945, EC 2.3.1.133). Catalysed by shikimate O-hydroxycinnamoyltransferase: 123195221, 123195655, 123206133, 123208284, 123210797, 123211239, 123211777, 123212333, 123218117, 123220489, 123220885, 123221796.
* Caffeoyl-CoA <=> Eriodictyol chalcone. Caffeoyl-CoA + 3 Malonyl-CoA <=> Eriodictyol chalcone + 4 CoA + 3 CO2 (R07988, EC 2.3.1.74). Catalysed by chalcone synthase: 123195779, 123196014, 123196898, 123203564, 123210196, 123210197, 123210199, 123210200, 123210201, 123210440, 123211678, 123211679, 123220371, 123221035, 123221036, 123221037, 123221038, 123221039, 123221040, 123221042, 123221909, 123222546, 123229290.
* p-Coumaroyl-CoA <=> 2,4-Dihydroxycinnamoyl-CoA. p-Coumaroyl-CoA + 2-Oxoglutarate + Oxygen <=> 2,4-Dihydroxycinnamoyl-CoA + Succinate + CO2 (R12306, EC 1.14.11.62). Catalysed by feruloyl-CoA 6-hydroxylase / trans-4-coumaroyl-CoA 2-hydroxylase: 123208605, 123208607.
* Very-long-chain acyl-CoA + Malonyl-CoA <=> Very-long-chain 3-oxoacyl-CoA. Very-long-chain acyl-CoA + Malonyl-CoA <=> Very-long-chain 3-oxoacyl-CoA + CO2 + CoA (R10825, EC 2.3.1.199). Catalysed by 3-ketoacyl-CoA synthase: 123193647, 123193843, 123193968, 123193979, 123195177, 123198336, 123200684, 123206179, 123206957, 123208749, 123210812, 123212824, 123213814, 123214531, 123215499, 123215621, 123219987, 123220417, 123221268, 123222450, 123225404, 123227074, 123228046.
* Malonyl-CoA <=> Dodecanoyl-[acyl-carrier protein]. Malonyl-CoA + Acetyl-CoA <=> Dodecanoyl-[acyl-carrier protein] (R11671). Catalysed by 3-oxoacyl-[acyl-carrier protein] reductase: 123198508, 123209557, 123214923, 123217253; enoyl-[acyl-carrier protein] reductase I: 123205653, 123209812, 123224846, 123227926, 123229338; [acyl-carrier-protein] S-malonyltransferase: 123224789.
* 4-Hydroxybenzoate + all-trans-Nonaprenyl diphosphate <=> 3-Nonaprenyl-4-hydroxybenzoate. all-trans-Nonaprenyl diphosphate + 4-Hydroxybenzoate <=> Diphosphate + 3-Nonaprenyl-4-hydroxybenzoate (R07273, EC 2.5.1.39). Catalysed by 4-hydroxybenzoate polyprenyltransferase: 123213071, 123220100.
* (9Z,12Z,15Z)-Octadecatrienoic acid <=> 9(S)-HPOT. (9Z,12Z,15Z)-Octadecatrienoic acid + Oxygen <=> 9(S)-HPOT (R07864, EC 1.13.11.12). Catalysed by lipoxygenase: 123195906, 123199278, 123205647, 123212173, 123213756, 123219356, 123224787.
* 9(S)-HPOT <=> 9,10-EOT. 9(S)-HPOT <=> 9,10-EOT + H2O (R07865, EC 4.2.1.92). Catalysed by hydroperoxide dehydratase: 123203093, 123229581.
* (9Z,12Z,15Z)-Octadecatrienoic acid <=> 2(R)-HPOT. (9Z,12Z,15Z)-Octadecatrienoic acid + Oxygen <=> 2(R)-HPOT (R12775, EC 1.13.11.92). Catalysed by fatty acid alpha-dioxygenase: 123204521, 123222456, 123222876, 123224525, 123224526, 123224529.
* 3-Hexenal <=> 3-Hexenol. 3-Hexenal + NADH + H+ <=> 3-Hexenol + NAD+ (R10783, EC 1.1.1.1). Catalysed by alcohol dehydrogenase class-P: 123203381, 123203382, 123203383, 123216152, 123229468.
* Mandelonitrile <=> Hydrogen cyanide. Mandelonitrile <=> Hydrogen cyanide + Benzaldehyde (R01767, EC 4.1.2.10). Catalysed by (R)-mandelonitrile lyase: 123212454, 123212483.
* L-Cysteine + Hydrogen cyanide <=> 3-Cyano-L-alanine. L-Cysteine + Hydrogen cyanide <=> Hydrogen sulfide + 3-Cyano-L-alanine (R03524, EC 4.4.1.9). Catalysed by L-3-cyanoalanine synthase/ cysteine synthase: 123217493.
